Arachidonic acid metabolism in Pseudomonas fulva (strain 12-X)
Subsystem of Path2Models BMID000000141658, a genome-scale metabolic model of Pseudomonas fulva (strain 12-X). It holds 4 reactions and 11 genes.
The model assigns no subsystems; reactions are grouped by the KEGG pathway of their KEGG reaction, so a group may be only a fragment of its pathway. Arrows are two-way because the pipeline did not curate directions.

1. Glutathione: 15-HPETE oxidoreductase, EC 1.11.1.9
   15(S)-HPETE(1-) + 2 glutathione <-> glutathione disulfide(2-) + H2O + 15(S)-HETE(1-)  (intracellular)
   Genes: Psefu_1887 or Psefu_2691 or Psefu_3373

2. Glutathione: 5-HPETE oxidoreductase, EC 1.11.1.9
   2 glutathione + 5(S)-HPTE <-> glutathione disulfide(2-) + H2O + 5-hydroxy-6E,8Z,11Z,14Z-icosatetraenoate  (intracellular)
   Genes: Psefu_1887 or Psefu_2691 or Psefu_3373

3. (5-Glutamyl)-peptide:amino-acid 5-glutamyltransferase, EC 2.3.2.2
   H(+) + an L-amino acid + leukotriene C4 <-> 5-L-glutamyl amino acid + leukotriene D4  (intracellular)
   Genes: Psefu_0168 or Psefu_0795 or Psefu_4388 or MetaCyc_GHQV_168_MONOMER or MetaCyc_GHQV_812_MONOMER or MetaCyc_GHQV_4468_MONOMER

4. R05055, EC 2.3.2.-, 2.3.2.2, 3.4.13.19, 3.4.14.6
   H2O + leukotriene D4 <-> leukotriene E4(1-) + glycine  (intracellular)
   Genes: MetaCyc_GHQV_1087_MONOMER or MetaCyc_GHQV_4320_MONOMER